# De Novo Triacylglycerol Biosynthesis TG(20:0/18:1(9Z)/24:0) (PW170715)

Organism: Rattus norvegicus
Category: Metabolic
Propagated by homology from PW019967

## Description
A triglyceride (TG, triacylglycerol, TAG, or triacylglyceride) is an ester derived from glycerol and three fatty acids. Triglycerides are the main constituents of body fat in humans and other animals, as well as vegetable fat. They are also present in the blood to enable the bidirectional transference of adipose fat and blood glucose from the liver, and are a major component of human skin oils. (Wikipedia) De novo biosynthesis of triglycerides is also known as the phosphatidic acid pathway, and it is mainly associated with the liver and adipose tissue. All membrane-localized enzymes are coloured dark green in the image. First, dihydroxyacetone phosphate (or glycerone phosphate) from glycolysis is used by the cytosolic enzyme glycerol-3-phosphate dehydrogenase [NAD(+)] to synthesize sn-glycerol 3-phosphate. Second, the mitochondrial outer membrane enzyme glycerol-3-phosphate acyltransferase esterifies an acyl-group to the sn-1 position of sn-glycerol 3-phosphate to form 1-acyl-sn-glycerol 3-phosphate (lysophosphatidic acid or LPA). The next three steps are localized to the endoplasmic reticulum membrane. The enzyme 1-acyl-sn-glycerol-3-phosphate acyltransferase converts LPA into phosphatidic acid (1,2-diacyl-sn-glycerol 3-phosphate) by esterifying an acyl-group to the sn-2 position of the glycerol backbone. Next, magnesium-dependent phosphatidate phosphatase catalyzes the conversion of phosphatidic acid into diacylglycerol. Last, the enzyme diacylglycerol O-acyltransferase synthesizes triacylglycerol from diacylglycerol and a fatty acyl-CoA.

## Reactions among these elements
1. Dihydroxyacetone phosphate + NADH => Glycerol 3-phosphate + NAD; catalysed by Glycerol-3-phosphate dehydrogenase [NAD(+)], cytoplasmic
2. Eicosanoyl-CoA + Glycerol 3-phosphate => Coenzyme A + LysoPA(20:0/0:0); catalysed by Glycerol-3-phosphate acyltransferase (Gpat2)
3. LysoPA(20:0/0:0) + Oleoyl-CoA => Coenzyme A + PA(20:0/18:1(9Z)); catalysed by 1-Acyl-sn-glycerol-3-phosphate acyltransferase
4. PA(20:0/18:1(9Z)) + Water => DG(20:0/18:1(9Z)/0:0) + Phosphate; catalysed by Phosphatidate phosphatase
5. DG(20:0/18:1(9Z)/0:0) + Tetracosanoyl-CoA   => TG(20:0/18:1(9Z)/24:0) + Coenzyme A; catalysed by Diacylglycerol O-acyltransferase

## Proteins
Glycerol-3-phosphate dehydrogenase [NAD(+)], cytoplasmic (Gpd1, Q5I0F4)

## Metabolites
Coenzyme A; DG(20:0/18:1(9Z)/0:0); Dihydroxyacetone phosphate; Eicosanoyl-CoA; Glycerol 3-phosphate; Hydrogen Ion; LysoPA(20:0/0:0); NAD; NADH; Oleoyl-CoA; PA(20:0/18:1(9Z)); Phosphate; Tetracosanoyl-CoA  ; TG(20:0/18:1(9Z)/24:0); Water